C_beijerinckii_791 (DriesClose/Validation-PaRMMoSaHN): 4-nitrophenol degradation II
Organism: an organism or community that the file does not name
3 reactions and 4 genes.

reaction | equation | compartment | EC | gene rule | PMID
rxn02141_c0: 3-oxoadipate:NAD+ oxidoreductase | H+ + NADH + Maleylacetate → NAD + 3-Oxoadipate | cytosol | 1.3.1.32 | HFBJIN_04055 or HFBJIN_11770 or HFBJIN_13430 or HFBJIN_25270 | -
rxn02142_c0: 3-oxoadipate:NADP+ oxidoreductase | H+ + NADPH + Maleylacetate → NADP + 3-Oxoadipate | cytosol | 1.3.1.32 | HFBJIN_04055 or HFBJIN_11770 or HFBJIN_13430 or HFBJIN_25270 | -
rxn16086_c0: maleylacetate reductase | H+ + NADH + 5-Methylmaleylacetate → NAD + 2-Methyl-3-oxoadipate | cytosol | 1.3.1.32 | HFBJIN_04055 or HFBJIN_11770 or HFBJIN_13430 or HFBJIN_25270 | -

Genes: HFBJIN_04055, HFBJIN_11770, HFBJIN_13430, HFBJIN_25270